One subsystem of Helicobacter_pylori_26695_SEED_model (yw595/SEED), a genome-scale metabolic model of Helicobacter pylori 26695: 3 reactions and 1 gene.
The model file names no subsystems; reactions are grouped by the subsystem or pathway that their identifiers have in BiGG, VMH, KEGG or MetaCyc, so a group may be only a fragment of its pathway.

1. L-Valine:2-oxoglutarate aminotransferase, EC 2.6.1.6
   2-Oxoglutarate + L-Valine <-> L-Glutamate + 3-Methyl-2-oxobutanoate  (cytosol)
   Genes: peg.1455

2. L-Isoleucine:2-oxoglutarate aminotransferase, EC 2.6.1.42
   2-Oxoglutarate + L-Isoleucine <-> L-Glutamate + 3MOP  (cytosol)
   Genes: peg.1455

3. L-Leucine:2-oxoglutarate aminotransferase, EC 2.6.1.6
   2-Oxoglutarate + L-Leucine <-> L-Glutamate + 4MOP  (cytosol)
   Genes: peg.1455

Subsystem: Valine, leucine and isoleucine degradation